# Metabolic pathways - Yersinia pestis Pestoides F (biovar Antiqua) (part 5 of 9)
KEGG pathway ypp01100
Organism: Yersinia pestis Pestoides F (biovar Antiqua) (Prokaryotes > Bacteria > Enterobacteria > Yersinia)
Projected from a reference pathway through KEGG orthologs, so not all of it need apply to this organism.

[Reductive pentose phosphate cycle (Calvin cycle) (module M00165, partly present)]
Step 12: D-Ribose 5-phosphate <=> D-Ribulose 5-phosphate. Reaction R01056 (YPDSF_0598, YPDSF_2404, YPDSF_3008), as in step 5 of module M00004.
Step 13: From the product of step 11: D-Xylulose 5-phosphate <=> D-Ribulose 5-phosphate. Reaction R01529 (YPDSF_0082), as in step 4 of module M00004.
Step 14: D-Ribulose 5-phosphate <=> D-Ribulose 1,5-bisphosphate. ATP + D-Ribulose 5-phosphate <=> ADP + D-Ribulose 1,5-bisphosphate (R01523, EC 2.7.1.19). Catalysed by phosphoribulokinase: YPDSF_0103.

[Reductive citrate cycle (Arnon-Buchanan cycle) (module M00173, partly present)]
Step 1: Acetyl-CoA <=> Pyruvate. Reaction R01196 (YPDSF_0812), as in the alternative to steps 1-3 of module M00307. Alternatively: Reaction R10866 (YPDSF_0812), as in the alternative to steps 1-3 of module M00307.
Step 2: Pyruvate <=> Phosphoenolpyruvate. ATP + Pyruvate + H2O <=> AMP + Phosphoenolpyruvate + Orthophosphate (R00199, EC 2.7.9.2). Catalysed by pyruvate, water dikinase: YPDSF_0740.
Step 3: Phosphoenolpyruvate <=> Oxaloacetate. Orthophosphate + Oxaloacetate <=> H2O + Phosphoenolpyruvate + CO2 (R00345, EC 4.1.1.31). Catalysed by phosphoenolpyruvate carboxylase: YPDSF_3539.
Step 4: Oxaloacetate <=> (S)-Malate. Reaction R00342 (YPDSF_3565), as in step 10 of module M00009.
Step 5: (S)-Malate <=> Fumarate. Reaction R01082 (YPDSF_3026, YPDSF_0869), as in step 9 of module M00009.
Step 6: Fumarate <=> Succinate. Reaction R02164 (YPDSF_2586, YPDSF_2585, YPDSF_2588, YPDSF_2587, YPDSF_3614, YPDSF_3615, YPDSF_3616, YPDSF_3617), as in step 8 of module M00009.
Step 7: Succinate <=> Succinyl-CoA. Reaction R00405 (YPDSF_2581, YPDSF_2582), as in step 7 of module M00009.
Step 8: Succinyl-CoA <=> 2-Oxoglutarate. Reaction R01197. No gene is listed for this step.
Step 9: 2-Oxoglutarate <=> Isocitrate. Reaction R00267 (YPDSF_1807), as in step 3 of module M00009.
Step 10: Isocitrate <=> cis-Aconitate. Reaction R01900 (YPDSF_2940, YPDSF_0913), as in step 2 of module M00009.
Step 11: cis-Aconitate <=> Citrate. Reaction R01325 (YPDSF_2940, YPDSF_0913), as in step 2 of module M00009.
Step 12: Citrate <=> (3S)-Citryl-CoA. Reaction R01322. No gene is listed for this step.
Step 13: (3S)-Citryl-CoA <=> Oxaloacetate + Acetyl-CoA. Reaction R00354. No gene is listed for this step.

[KDO2-lipid A biosynthesis, Raetz pathway, LpxL-LpxM type (module M00060, partly present)]
Step 1: UDP-N-acetyl-alpha-D-glucosamine <=> UDP-3-O-(3-hydroxytetradecanoyl)-N-acetylglucosamine. (3R)-3-Hydroxytetradecanoyl-[acyl-carrier protein] + UDP-N-acetyl-alpha-D-glucosamine <=> Acyl-carrier protein + UDP-3-O-(3-hydroxytetradecanoyl)-N-acetylglucosamine (R04567, EC 2.3.1.129). Catalysed by UDP-N-acetylglucosamine acyltransferase: YPDSF_1656.
Step 2: UDP-3-O-(3-hydroxytetradecanoyl)-N-acetylglucosamine <=> UDP-3-O-(3-hydroxytetradecanoyl)-D-glucosamine. UDP-3-O-(3-hydroxytetradecanoyl)-N-acetylglucosamine + H2O <=> UDP-3-O-(3-hydroxytetradecanoyl)-D-glucosamine + Acetate (R04587, EC 3.5.1.108). Catalysed by UDP-3-O-[3-hydroxymyristoyl] N-acetylglucosamine deacetylase: YPDSF_3081.
Step 3: UDP-3-O-(3-hydroxytetradecanoyl)-D-glucosamine <=> UDP-2,3-bis(3-hydroxytetradecanoyl)glucosamine. UDP-3-O-(3-hydroxytetradecanoyl)-D-glucosamine + (3R)-3-Hydroxytetradecanoyl-[acyl-carrier protein] <=> UDP-2,3-bis(3-hydroxytetradecanoyl)glucosamine + Acyl-carrier protein (R04550, EC 2.3.1.191). Catalysed by UDP-3-O-[3-hydroxymyristoyl] glucosamine N-acyltransferase: YPDSF_1658.
Step 4: UDP-2,3-bis(3-hydroxytetradecanoyl)glucosamine <=> Lipid X. UDP-2,3-bis(3-hydroxytetradecanoyl)glucosamine + H2O <=> UMP + Lipid X (R04549, EC 3.6.1.54). Catalysed by UDP-2,3-diacylglucosamine hydrolase: YPDSF_2713.
Step 5: UDP-2,3-bis(3-hydroxytetradecanoyl)glucosamine + Lipid X <=> Lipid A disaccharide. UDP-2,3-bis(3-hydroxytetradecanoyl)glucosamine + Lipid X <=> UDP + Lipid A disaccharide (R04606, EC 2.4.1.182). Catalysed by lipid-A-disaccharide synthase: YPDSF_1655.
Step 6: Lipid A disaccharide <=> 2,3,2'3'-Tetrakis(3-hydroxytetradecanoyl)-D-glucosaminyl-1,6-beta-D-glucosamine 1,4'-bisphosphate. ATP + Lipid A disaccharide <=> ADP + 2,3,2'3'-Tetrakis(3-hydroxytetradecanoyl)-D-glucosaminyl-1,6-beta-D-glucosamine 1,4'-bisphosphate (R04657, EC 2.7.1.130). Catalysed by tetraacyldisaccharide 4'-kinase: YPDSF_2299.
Step 7: 2,3,2'3'-Tetrakis(3-hydroxytetradecanoyl)-D-glucosaminyl-1,6-beta-D-glucosamine 1,4'-bisphosphate <=> 3-Deoxy-D-manno-octulosonyl-lipid IV(A). 2,3,2'3'-Tetrakis(3-hydroxytetradecanoyl)-D-glucosaminyl-1,6-beta-D-glucosamine 1,4'-bisphosphate + CMP-3-deoxy-D-manno-octulosonate <=> 3-Deoxy-D-manno-octulosonyl-lipid IV(A) + CMP (R04658, EC 2.4.99.12). Catalysed by 3-deoxy-D-manno-octulosonic-acid transferase: YPDSF_3850.
Step 8: 3-Deoxy-D-manno-octulosonyl-lipid IV(A) <=> KDO2-lipid IVA. 3-Deoxy-D-manno-octulosonyl-lipid IV(A) + CMP-3-deoxy-D-manno-octulosonate <=> KDO2-lipid IVA + CMP (R05074, EC 2.4.99.13). Catalysed by 3-deoxy-D-manno-octulosonic-acid transferase: YPDSF_3850.
Step 9: KDO2-lipid IVA <=> Lauroyl-KDO2-lipid IV(A). Reaction R05146. No gene is listed for this step.
Step 10: Lauroyl-KDO2-lipid IV(A) <=> KDO2-lipid A. Tetradecanoyl-[acp] + Lauroyl-KDO2-lipid IV(A) <=> KDO2-lipid A + Acyl-carrier protein (R05075, EC 2.3.1.243). Catalysed by lauroyl-Kdo2-lipid IVA myristoyltransferase: YPDSF_1059.

[C5 isoprenoid biosynthesis, non-mevalonate pathway (module M00096, partly present)]
Step 1: D-Glyceraldehyde 3-phosphate + Pyruvate <=> 1-Deoxy-D-xylulose 5-phosphate. Pyruvate + D-Glyceraldehyde 3-phosphate <=> 1-Deoxy-D-xylulose 5-phosphate + CO2 (R05636, EC 2.2.1.7). Catalysed by 1-deoxy-D-xylulose-5-phosphate synthase: YPDSF_2812.
Step 2: 1-Deoxy-D-xylulose 5-phosphate <=> 2-C-Methyl-D-erythritol 4-phosphate. 2-C-Methyl-D-erythritol 4-phosphate + NADP+ <=> 1-Deoxy-D-xylulose 5-phosphate + NADPH + H+ (R05688, EC 1.1.1.267). Catalysed by 1-deoxy-D-xylulose-5-phosphate reductoisomerase: YPDSF_1664.
Step 3: 2-C-Methyl-D-erythritol 4-phosphate <=> 4-(Cytidine 5'-diphospho)-2-C-methyl-D-erythritol. 2-C-Methyl-D-erythritol 4-phosphate + CTP <=> 4-(Cytidine 5'-diphospho)-2-C-methyl-D-erythritol + Diphosphate (R05633, EC 2.7.7.60). Catalysed by 2-C-methyl-D-erythritol 4-phosphate cytidylyltransferase: YPDSF_2999.
Step 4: 4-(Cytidine 5'-diphospho)-2-C-methyl-D-erythritol <=> 2-Phospho-4-(cytidine 5'-diphospho)-2-C-methyl-D-erythritol. 4-(Cytidine 5'-diphospho)-2-C-methyl-D-erythritol + ATP <=> 2-Phospho-4-(cytidine 5'-diphospho)-2-C-methyl-D-erythritol + ADP (R05634, EC 2.7.1.148). Catalysed by 4-diphosphocytidyl-2-C-methyl-D-erythritol kinase: YPDSF_1104.
Step 5: 2-Phospho-4-(cytidine 5'-diphospho)-2-C-methyl-D-erythritol <=> 2-C-Methyl-D-erythritol 2,4-cyclodiphosphate. 2-Phospho-4-(cytidine 5'-diphospho)-2-C-methyl-D-erythritol <=> 2-C-Methyl-D-erythritol 2,4-cyclodiphosphate + CMP (R05637, EC 4.6.1.12). Catalysed by 2-C-methyl-D-erythritol 2,4-cyclodiphosphate synthase: YPDSF_3000.
Step 6: 2-C-Methyl-D-erythritol 2,4-cyclodiphosphate <=> 1-Hydroxy-2-methyl-2-butenyl 4-diphosphate. 2-C-Methyl-D-erythritol 2,4-cyclodiphosphate + 2 Reduced ferredoxin <=> 1-Hydroxy-2-methyl-2-butenyl 4-diphosphate + H2O + 2 Oxidized ferredoxin (R08689, EC 1.17.7.1). Catalysed by (E)-4-hydroxy-3-methylbut-2-enyl-diphosphate synthase: YPDSF_2224. Alternatively: 1-Hydroxy-2-methyl-2-butenyl 4-diphosphate + H2O + Oxidized flavodoxin <=> 2-C-Methyl-D-erythritol 2,4-cyclodiphosphate + Reduced flavodoxin (R10859, EC 1.17.7.3). Catalysed by (E)-4-hydroxy-3-methylbut-2-enyl-diphosphate synthase: YPDSF_2224.
Step 7: 1-Hydroxy-2-methyl-2-butenyl 4-diphosphate <=> Isopentenyl diphosphate. 1-Hydroxy-2-methyl-2-butenyl 4-diphosphate + 2 Reduced ferredoxin + 2 H+ <=> Isopentenyl diphosphate + 2 Oxidized ferredoxin + H2O (R05884, EC 1.17.7.4). Catalysed by 4-hydroxy-3-methylbut-2-en-1-yl diphosphate reductase: YPDSF_3154.
Step 8: Isopentenyl diphosphate <=> Dimethylallyl diphosphate. Reaction R01123. No gene is listed for this step.

[Pimeloyl-ACP biosynthesis, BioC-BioH pathway, malonyl-ACP => pimeloyl-ACP (module M00572, partly present)]
Step 1: Malonyl-[acyl-carrier protein] <=> Malonyl-[acp] methyl ester. S-Adenosyl-L-methionine + Malonyl-[acyl-carrier protein] <=> S-Adenosyl-L-homocysteine + Malonyl-[acp] methyl ester (R09543, EC 2.1.1.197). Catalysed by malonyl-CoA O-methyltransferase: YPDSF_2544.
Step 2: Malonyl-[acp] methyl ester <=> 3-Ketoglutaryl-[acp] methyl ester. Malonyl-[acp] methyl ester + Malonyl-[acyl-carrier protein] <=> 3-Ketoglutaryl-[acp] methyl ester + CO2 + Acyl-carrier protein (R10115, EC 2.3.1.179, 2.3.1.41). Catalysed by 3-oxoacyl-[acyl-carrier-protein] synthase I: YPDSF_1519, YPDSF_2003; 3-oxoacyl-[acyl-carrier-protein] synthase II: YPDSF_1547, YPDSF_1846.
Step 3: 3-Ketoglutaryl-[acp] methyl ester <=> 3-Hydroxyglutaryl-[acp] methyl ester. 3-Ketoglutaryl-[acp] methyl ester + NADPH + H+ <=> 3-Hydroxyglutaryl-[acp] methyl ester + NADP+ (R10116, EC 1.1.1.100). Catalysed by 3-oxoacyl-[acyl-carrier protein] reductase: YPDSF_1518, YPDSF_1848.
Step 4: 3-Hydroxyglutaryl-[acp] methyl ester <=> Enoylglutaryl-[acp] methyl ester. 3-Hydroxyglutaryl-[acp] methyl ester <=> Enoylglutaryl-[acp] methyl ester + H2O (R10117, EC 4.2.1.59). Catalysed by 3-hydroxyacyl-[acyl-carrier-protein] dehydratase: YPDSF_1520, YPDSF_1657.
Step 5: Enoylglutaryl-[acp] methyl ester <=> Glutaryl-[acp] methyl ester. Reaction R10118. No gene is listed for this step.
Step 6: Glutaryl-[acp] methyl ester <=> 3-Ketopimeloyl-[acp] methyl ester. Glutaryl-[acp] methyl ester + Malonyl-[acyl-carrier protein] <=> 3-Ketopimeloyl-[acp] methyl ester + CO2 + Acyl-carrier protein (R10119, EC 2.3.1.179, 2.3.1.41). Catalysed by 3-oxoacyl-[acyl-carrier-protein] synthase I: YPDSF_1519, YPDSF_2003; 3-oxoacyl-[acyl-carrier-protein] synthase II: YPDSF_1547, YPDSF_1846.
Step 7: 3-Ketopimeloyl-[acp] methyl ester <=> 3-Hydroxypimeloyl-[acp] methyl ester. 3-Ketopimeloyl-[acp] methyl ester + NADPH + H+ <=> 3-Hydroxypimeloyl-[acp] methyl ester + NADP+ (R10120, EC 1.1.1.100). Catalysed by 3-oxoacyl-[acyl-carrier protein] reductase: YPDSF_1518, YPDSF_1848.
Step 8: 3-Hydroxypimeloyl-[acp] methyl ester <=> Enoylpimeloyl-[acp] methyl ester. 3-Hydroxypimeloyl-[acp] methyl ester <=> Enoylpimeloyl-[acp] methyl ester + H2O (R10121, EC 4.2.1.59). Catalysed by 3-hydroxyacyl-[acyl-carrier-protein] dehydratase: YPDSF_1520, YPDSF_1657.
Step 9: Enoylpimeloyl-[acp] methyl ester <=> Pimeloyl-[acyl-carrier protein] methyl ester. Reaction R10122. No gene is listed for this step.
Step 10: Pimeloyl-[acyl-carrier protein] methyl ester <=> Pimeloyl-[acyl-carrier protein]. Pimeloyl-[acyl-carrier protein] methyl ester + H2O <=> Pimeloyl-[acyl-carrier protein] + Methanol (R09725, EC 3.1.1.85). Catalysed by pimeloyl-[acyl-carrier protein] methyl ester esterase: YPDSF_0056.

[Thiamine biosynthesis, prokaryotes, AIR (+ DXP/tyrosine) => TMP/TPP (module M00127, partly present)]
Step 1: Sulfur-carrier protein <=> Adenylyl-[sulfur-carrier protein]. Sulfur-carrier protein + ATP <=> Adenylyl-[sulfur-carrier protein] + Diphosphate (R07459, EC 2.7.7.73). Catalysed by sulfur carrier protein ThiS adenylyltransferase: YPDSF_3738.
Step 2: Adenylyl-[sulfur-carrier protein] <=> Thiocarboxy-[sulfur-carrier protein]. [Enzyme]-S-sulfanylcysteine + Adenylyl-[sulfur-carrier protein] + Reduced acceptor <=> AMP + Thiocarboxy-[sulfur-carrier protein] + [Enzyme]-cysteine + Acceptor (R07461, EC 2.8.1.4). Catalysed by tRNA uracil 4-sulfurtransferase: YPDSF_2808.
Step 3: New starting compound: L-Tyrosine <=> Iminoglycine. Reaction R10246. No gene is listed for this step.
Step 4: 1-Deoxy-D-xylulose 5-phosphate + Iminoglycine + Thiocarboxy-[sulfur-carrier protein] <=> 2-[(2R,5Z)-2-Carboxy-4-methylthiazol-5(2H)-ylidene]ethyl phosphate. Reaction R10247. No gene is listed for this step.
Step 5: 2-[(2R,5Z)-2-Carboxy-4-methylthiazol-5(2H)-ylidene]ethyl phosphate <=> 2-(2-Carboxy-4-methylthiazol-5-yl)ethyl phosphate. Reaction R09977. No gene is listed for this step.
Step 6: New starting compound: Aminoimidazole ribotide <=> 4-Amino-2-methyl-5-(phosphooxymethyl)pyrimidine. Aminoimidazole ribotide + S-Adenosyl-L-methionine <=> 4-Amino-2-methyl-5-(phosphooxymethyl)pyrimidine + 5'-Deoxyadenosine + L-Methionine + Formate + CO (R03472, EC 4.1.99.17). Catalysed by phosphomethylpyrimidine synthase: YPDSF_3736.
Step 7: 4-Amino-2-methyl-5-(phosphooxymethyl)pyrimidine <=> 4-Amino-5-hydroxymethyl-2-methylpyrimidine diphosphate. ATP + 4-Amino-2-methyl-5-(phosphooxymethyl)pyrimidine <=> ADP + 4-Amino-5-hydroxymethyl-2-methylpyrimidine diphosphate (R04509, EC 2.7.4.7). Catalysed by hydroxymethylpyrimidine/phosphomethylpyrimidine kinase: YPDSF_2209.
Step 8: 4-Amino-5-hydroxymethyl-2-methylpyrimidine diphosphate + 2-(2-Carboxy-4-methylthiazol-5-yl)ethyl phosphate <=> Thiamin monophosphate. 4-Amino-5-hydroxymethyl-2-methylpyrimidine diphosphate + 2-(2-Carboxy-4-methylthiazol-5-yl)ethyl phosphate <=> Thiamin monophosphate + Diphosphate + CO2 (R10712, EC 2.5.1.3). Catalysed by thiamine-phosphate pyrophosphorylase: YPDSF_3737.
Step 9: Thiamin monophosphate <=> Thiamin diphosphate. ATP + Thiamin monophosphate <=> ADP + Thiamin diphosphate (R00617, EC 2.7.4.16). Catalysed by thiamine-monophosphate kinase: YPDSF_2815.

[CDP-Tyv biosynthesis, Glc-1P => CDP-Par => CDP-Tyv (module M01029, partly present)]
Step 1: D-Glucose 1-phosphate <=> CDP-glucose. CTP + D-Glucose 1-phosphate <=> Diphosphate + CDP-glucose (R00956, EC 2.7.7.33). Catalysed by glucose-1-phosphate cytidylyltransferase: YPDSF_2751.
Step 2: CDP-glucose <=> CDP-4-dehydro-6-deoxy-D-glucose. CDP-glucose <=> CDP-4-dehydro-6-deoxy-D-glucose + H2O (R02426, EC 4.2.1.45). Catalysed by CDP-glucose 4,6-dehydratase: YPDSF_2750.
Step 3: CDP-4-dehydro-6-deoxy-D-glucose <=> CDP-4-dehydro-3,6-dideoxy-D-glucose. CDP-4-dehydro-3,6-dideoxy-D-glucose + NAD+ + H2O <=> CDP-4-dehydro-6-deoxy-D-glucose + NADH + H+ (R03391, EC 1.17.1.1). Catalysed by CDP-4-dehydro-6-deoxyglucose reductase, E3: YPDSF_2752; CDP-4-dehydro-6-deoxyglucose reductase, E1: YPDSF_2749. Alternatively: CDP-4-dehydro-3,6-dideoxy-D-glucose + NADP+ + H2O <=> CDP-4-dehydro-6-deoxy-D-glucose + NADPH + H+ (R03392, EC 1.17.1.1). Catalysed by CDP-4-dehydro-6-deoxyglucose reductase, E3: YPDSF_2752; CDP-4-dehydro-6-deoxyglucose reductase, E1: YPDSF_2749.
Step 4: CDP-4-dehydro-3,6-dideoxy-D-glucose <=> CDP-3,6-dideoxy-D-glucose. CDP-3,6-dideoxy-D-glucose + NADP+ <=> CDP-4-dehydro-3,6-dideoxy-D-glucose + NADPH + H+ (R04265, EC 1.1.1.342). Catalysed by CDP-paratose synthetase: YPDSF_2748.
Step 5: CDP-3,6-dideoxy-D-glucose <=> CDP-3,6-dideoxy-D-mannose. Reaction R04266. No gene is listed for this step.

[Methylcitrate cycle (module M00982, partly present)]
Step 1: Oxaloacetate + Propanoyl-CoA <=> 2-Methylcitrate. Reaction R00931. No gene is listed for this step.
Step 2: 2-Methylcitrate <=> 2-Methyl-trans-aconitate. Reaction R11263. No gene is listed for this step.
Step 3: 2-Methyl-trans-aconitate <=> (Z)-But-2-ene-1,2,3-tricarboxylate. Reaction R11264. No gene is listed for this step.
Step 4: (Z)-But-2-ene-1,2,3-tricarboxylate <=> (2S,3R)-3-Hydroxybutane-1,2,3-tricarboxylate. (2S,3R)-3-Hydroxybutane-1,2,3-tricarboxylate <=> (Z)-But-2-ene-1,2,3-tricarboxylate + H2O (R04425, EC 4.2.1.99). Catalysed by aconitate hydratase 2 / 2-methylisocitrate dehydratase: YPDSF_2940; aconitate hydratase A / 2-methylisocitrate dehydratase: YPDSF_0913.
Step 5: (2S,3R)-3-Hydroxybutane-1,2,3-tricarboxylate <=> Succinate. (2S,3R)-3-Hydroxybutane-1,2,3-tricarboxylate <=> Pyruvate + Succinate (R00409, EC 4.1.3.30). Catalysed by isocitrate/methylisocitrate lyase: YPDSF_0174.
Step 6: Succinate <=> Fumarate. Reaction R02164 (YPDSF_2586, YPDSF_2585, YPDSF_2588, YPDSF_2587, YPDSF_3614, YPDSF_3615, YPDSF_3616, YPDSF_3617), as in step 8 of module M00009.
Step 7: Fumarate <=> (S)-Malate. Reaction R01082 (YPDSF_3026, YPDSF_0869), as in step 9 of module M00009.
Step 8: (S)-Malate <=> Oxaloacetate. Reaction R00342 (YPDSF_3565), as in step 10 of module M00009.

[Adenine ribonucleotide degradation, AMP => Urate (module M00958, partly present)]
Step 1: AMP <=> IMP. Reaction R00181. No gene is listed for this step.
Step 2: IMP <=> Inosine. IMP + H2O <=> Inosine + Orthophosphate (R01126, EC 3.1.3.5, 3.1.3.-). Catalysed by 5'-nucleotidase: YPDSF_2629; 5'/3'-nucleotidase: YPDSF_3002; 5'-nucleotidase / UDP-sugar diphosphatase: YPDSF_2729, YPDSF_2730; GMP/IMP 5'-nucleotidase: YPDSF_0068.
Step 3: From the substrate of step 1: AMP <=> Adenosine. AMP + H2O <=> Adenosine + Orthophosphate (R00183, EC 3.1.3.5). Catalysed by 5'-nucleotidase: YPDSF_2629; 5'/3'-nucleotidase: YPDSF_3002; 5'-nucleotidase / UDP-sugar diphosphatase: YPDSF_2729, YPDSF_2730.
Step 4: Adenosine <=> Inosine. Adenosine + H2O <=> Inosine + Ammonia (R01560, EC 3.5.4.4). Catalysed by purine-nucleoside/S-methyl-5'-thioadenosine phosphorylase / adenosine deaminase: YPDSF_2912.
Step 5: Inosine <=> Hypoxanthine. Inosine + Orthophosphate <=> Hypoxanthine + alpha-D-Ribose 1-phosphate (R01863, EC 2.4.2.1). Catalysed by purine-nucleoside phosphorylase: YPDSF_2526; purine-nucleoside phosphorylase: YPDSF_3194; purine-nucleoside/S-methyl-5'-thioadenosine phosphorylase / adenosine deaminase: YPDSF_2912; purine/pyrimidine-nucleoside phosphorylase: YPDSF_2843.
Step 6: Hypoxanthine <=> Xanthine. Reaction R01768 or R01769. No gene is listed for this step.
Step 7: Xanthine <=> Urate. Reaction R02103 or R02107. No gene is listed for this step.

[GABA (gamma-Aminobutyrate) shunt (module M00027, partly present)]
Step 1: L-Glutamate <=> 4-Aminobutanoate. Reaction R00261. No gene is listed for this step.
Step 2: 4-Aminobutanoate <=> Succinate semialdehyde. 4-Aminobutanoate + 2-Oxoglutarate <=> Succinate semialdehyde + L-Glutamate (R01648, EC 2.6.1.19). Catalysed by 4-aminobutyrate aminotransferase: YPDSF_2194.
Step 3: Succinate semialdehyde <=> Succinate. Succinate semialdehyde + NAD+ + H2O <=> Succinate + NADH + H+ (R00713, EC 1.2.1.16). Catalysed by succinate-semialdehyde dehydrogenase / glutarate-semialdehyde dehydrogenase: YPDSF_0294, YPDSF_2406. Alternatively: Succinate semialdehyde + NADP+ + H2O <=> Succinate + NADPH + H+ (R00714, EC 1.2.1.16, 1.2.1.79). Catalysed by succinate-semialdehyde dehydrogenase / glutarate-semialdehyde dehydrogenase: YPDSF_0294, YPDSF_2406.

[C1-unit interconversion, prokaryotes (module M00140, partly present)]
Step 1: Tetrahydrofolate <=> 5,10-Methylenetetrahydrofolate. 5,10-Methylenetetrahydrofolate + Glycine + H2O <=> Tetrahydrofolate + L-Serine (R00945, EC 2.1.2.1). Catalysed by glycine hydroxymethyltransferase: YPDSF_2251.
Step 2: 5,10-Methylenetetrahydrofolate <=> 5,10-Methenyltetrahydrofolate. 5,10-Methylenetetrahydrofolate + NADP+ <=> 5,10-Methenyltetrahydrofolate + NADPH (R01220, EC 1.5.1.5). Catalysed by methylenetetrahydrofolate dehydrogenase (NADP+) / methenyltetrahydrofolate cyclohydrolase: YPDSF_2708.
Step 3: 5,10-Methenyltetrahydrofolate <=> 10-Formyltetrahydrofolate. 5,10-Methenyltetrahydrofolate + H2O <=> 10-Formyltetrahydrofolate + H+ (R01655, EC 3.5.4.9). Catalysed by methylenetetrahydrofolate dehydrogenase (NADP+) / methenyltetrahydrofolate cyclohydrolase: YPDSF_2708.
Step 4: 10-Formyltetrahydrofolate <=> Tetrahydrofolate. Reaction R00943. No gene is listed for this step.

[Isoleucine biosynthesis, pyruvate => 2-oxobutanoate (module M00535, partly present)]
Step 1: Pyruvate <=> (R)-2-Methylmalate. Reaction R07399. No gene is listed for this step.
Step 2: (R)-2-Methylmalate <=> 2-Methylmaleate. (R)-2-Methylmalate <=> 2-Methylmaleate + H2O (R03896, EC 4.2.1.35). Catalysed by 3-isopropylmalate/(R)-2-methylmalate dehydratase large subunit: YPDSF_3108; 3-isopropylmalate/(R)-2-methylmalate dehydratase small subunit: YPDSF_3109.
Step 3: 2-Methylmaleate <=> D-erythro-3-Methylmalate. 2-Methylmaleate + H2O <=> D-erythro-3-Methylmalate (R03898, EC 4.2.1.35). Catalysed by 3-isopropylmalate/(R)-2-methylmalate dehydratase large subunit: YPDSF_3108; 3-isopropylmalate/(R)-2-methylmalate dehydratase small subunit: YPDSF_3109.
Step 4: D-erythro-3-Methylmalate <=> 2-Oxobutanoate. 2-Oxobutanoate + CO2 + NADH + H+ <=> D-erythro-3-Methylmalate + NAD+ (R00994, EC 1.1.1.85). Catalysed by 3-isopropylmalate dehydrogenase: YPDSF_3107.

[Ascorbate degradation, ascorbate => D-xylulose-5P (module M00550, partly present)]
Step 1: Ascorbate <=> L-Ascorbate 6-phosphate. Protein N(pi)-phospho-L-histidine + Ascorbate <=> Protein histidine + L-Ascorbate 6-phosphate (R07671, EC 2.7.1.194). Catalysed by ascorbate PTS system EIIA or EIIAB component: YPDSF_1976; ascorbate PTS system EIIB component: YPDSF_1977; ascorbate PTS system EIIC component: YPDSF_1978.
Step 2: L-Ascorbate 6-phosphate <=> 3-Dehydro-L-gulonate 6-phosphate. Reaction R07677. No gene is listed for this step.
Step 3: 3-Dehydro-L-gulonate 6-phosphate <=> L-Xylulose 5-phosphate. Reaction R07125. No gene is listed for this step.
Step 4: L-Xylulose 5-phosphate <=> L-Ribulose 5-phosphate. L-Ribulose 5-phosphate <=> L-Xylulose 5-phosphate (R03244, EC 5.1.3.22). Catalysed by L-ribulose-5-phosphate 3-epimerase: YPDSF_3028.
Step 5: L-Ribulose 5-phosphate <=> D-Xylulose 5-phosphate (R05850, EC 5.1.3.4). Catalysed by L-ribulose-5-phosphate 4-epimerase: YPDSF_0904, YPDSF_3034.

[Cysteine biosynthesis, methionine => cysteine (module M00609, partly present)]
Step 1: L-Methionine <=> S-Adenosyl-L-methionine. Reaction R00177 (YPDSF_0585), as in step 1 of module M00034.
Step 2: S-Adenosyl-L-methionine <=> S-Adenosyl-L-homocysteine. Reaction R10404. No gene is listed for this step.
Step 3: S-Adenosyl-L-homocysteine <=> S-Ribosyl-L-homocysteine. S-Adenosyl-L-homocysteine + H2O <=> S-Ribosyl-L-homocysteine + Adenine (R00194, EC 3.2.2.9). Catalysed by adenosylhomocysteine nucleosidase: YPDSF_2974.
Step 4: S-Ribosyl-L-homocysteine <=> L-Homocysteine. S-Ribosyl-L-homocysteine <=> (S)-4,5-Dihydroxypentane-2,3-dione + L-Homocysteine (R01291, EC 4.4.1.21). Catalysed by S-ribosylhomocysteine lyase: YPDSF_3061.
Step 5: L-Homocysteine <=> L-Cystathionine. Reaction R10305. No gene is listed for this step.
Step 6: L-Cystathionine <=> L-Cysteine. Reaction R01001. No gene is listed for this step.

[Thiamine salvage pathway, HMP/HET => TMP (module M00899, partly present)]
Step 1: 5-(2-Hydroxyethyl)-4-methylthiazole <=> 4-Methyl-5-(2-phosphooxyethyl)thiazole. Reaction R04448. No gene is listed for this step.
Step 2: New starting compound: 4-Amino-5-hydroxymethyl-2-methylpyrimidine <=> 4-Amino-2-methyl-5-(phosphooxymethyl)pyrimidine. ATP + 4-Amino-5-hydroxymethyl-2-methylpyrimidine <=> ADP + 4-Amino-2-methyl-5-(phosphooxymethyl)pyrimidine (R03471, EC 2.7.1.49). Catalysed by hydroxymethylpyrimidine/phosphomethylpyrimidine kinase: YPDSF_2209.
Step 3: 4-Amino-2-methyl-5-(phosphooxymethyl)pyrimidine <=> 4-Amino-5-hydroxymethyl-2-methylpyrimidine diphosphate. Reaction R04509 (YPDSF_2209), as in step 7 of module M00127.
Step 4: 4-Amino-5-hydroxymethyl-2-methylpyrimidine diphosphate + 4-Methyl-5-(2-phosphooxyethyl)thiazole <=> Thiamin monophosphate. 4-Amino-5-hydroxymethyl-2-methylpyrimidine diphosphate + 4-Methyl-5-(2-phosphooxyethyl)thiazole <=> Diphosphate + Thiamin monophosphate (R03223, EC 2.5.1.3). Catalysed by thiamine-phosphate pyrophosphorylase: YPDSF_3737.

[C10-C20 isoprenoid biosynthesis, bacteria (module M00364, partly present)]
Step 1: Dimethylallyl diphosphate + Isopentenyl diphosphate <=> Geranyl diphosphate. Dimethylallyl diphosphate + Isopentenyl diphosphate <=> Diphosphate + Geranyl diphosphate (R01658, EC 2.5.1.1). Catalysed by farnesyl diphosphate synthase: YPDSF_2811.
Step 2: Geranyl diphosphate + Isopentenyl diphosphate <=> trans,trans-Farnesyl diphosphate. Geranyl diphosphate + Isopentenyl diphosphate <=> Diphosphate + trans,trans-Farnesyl diphosphate (R02003, EC 2.5.1.10). Catalysed by farnesyl diphosphate synthase: YPDSF_2811.
Step 3: trans,trans-Farnesyl diphosphate + Isopentenyl diphosphate <=> Geranylgeranyl diphosphate. Reaction R02061. No gene is listed for this step.

[Staphylopine biosynthesis, L-histidine => staphylopine (module M00949, partly present)]
Step 1: L-Histidine <=> D-Histidine. Reaction R12313. No gene is listed for this step.
Step 2: D-Histidine <=> (2S)-2-Amino-4-{[(1R)-1-carboxy-2-(1H-imidazol-4-yl)ethyl]amino}butanoate. S-Adenosyl-L-methionine + D-Histidine <=> (2S)-2-Amino-4-{[(1R)-1-carboxy-2-(1H-imidazol-4-yl)ethyl]amino}butanoate + 5'-Methylthioadenosine (R12341, EC 2.5.1.152). Catalysed by histidine 2-aminobutanoyltransferase: YPDSF_2353.
Step 3: (2S)-2-Amino-4-{[(1R)-1-carboxy-2-(1H-imidazol-4-yl)ethyl]amino}butanoate <=> Staphylopine. Staphylopine + NADP+ + H2O <=> (2S)-2-Amino-4-{[(1R)-1-carboxy-2-(1H-imidazol-4-yl)ethyl]amino}butanoate + Pyruvate + NADPH + H+ (R12237, EC 1.5.1.52). Catalysed by staphylopine/pseudopaline/yersinopine dehydrogenase: YPDSF_2352.

[Guanine ribonucleotide degradation, GMP => Urate (module M00959, partly present)]
Step 1: GMP <=> Guanosine. GMP + H2O <=> Guanosine + Orthophosphate (R01227, EC 3.1.3.5, 3.1.3.-). Catalysed by 5'-nucleotidase: YPDSF_2629; 5'/3'-nucleotidase: YPDSF_3002; 5'-nucleotidase / UDP-sugar diphosphatase: YPDSF_2729, YPDSF_2730; GMP/IMP 5'-nucleotidase: YPDSF_0068.
Step 2: Guanosine <=> Guanine. Guanosine + Orthophosphate <=> Guanine + alpha-D-Ribose 1-phosphate (R02147, EC 2.4.2.1). Catalysed by purine-nucleoside phosphorylase: YPDSF_2526; purine-nucleoside phosphorylase: YPDSF_3194; purine-nucleoside/S-methyl-5'-thioadenosine phosphorylase / adenosine deaminase: YPDSF_2912; purine/pyrimidine-nucleoside phosphorylase: YPDSF_2843.
Step 3: Guanine <=> Xanthine. Reaction R01676. No gene is listed for this step.
Step 4: Xanthine <=> Urate. Reaction R02103 or R02107. No gene is listed for this step.

[GDP-DDmanHep biosynthesis, sedoheptulose-7P => GDP-DDmanHep (module M01028, partly present)]
Step 1: Sedoheptulose 7-phosphate <=> D-glycero-alpha-D-manno-Heptose 7-phosphate (R09769, EC 5.3.1.28). Catalysed by D-sedoheptulose 7-phosphate isomerase: YPDSF_2871.
Step 2: D-glycero-alpha-D-manno-Heptose 7-phosphate <=> D-glycero-alpha-D-manno-Heptose 1,7-bisphosphate. Reaction R09770. No gene is listed for this step.
Step 3: D-glycero-alpha-D-manno-Heptose 1,7-bisphosphate <=> D-glycero-alpha-D-manno-Heptose 1-phosphate. D-glycero-alpha-D-manno-Heptose 1,7-bisphosphate + H2O <=> D-glycero-alpha-D-manno-Heptose 1-phosphate + Orthophosphate (R09771, EC 3.1.3.83). Catalysed by D-glycero-D-manno-heptose 1,7-bisphosphate phosphatase: YPDSF_1637.
Step 4: D-glycero-alpha-D-manno-Heptose 1-phosphate <=> GDP-D-glycero-alpha-D-manno-heptose. Reaction R09772. No gene is listed for this step.

[Further reactions]
  3-Hydroxypropionyl-CoA <=> Propenoyl-CoA. 3-Hydroxypropionyl-CoA <=> Propenoyl-CoA + H2O (R03045, EC 4.2.1.17). Catalysed by 3-hydroxyacyl-CoA dehydrogenase / enoyl-CoA hydratase / 3-hydroxybutyryl-CoA epimerase: YPDSF_2013; 3-hydroxyacyl-CoA dehydrogenase / enoyl-CoA hydratase / 3-hydroxybutyryl-CoA epimerase / enoyl-CoA isomerase: YPDSF_3386.
  Propenoyl-CoA <=> Propanoyl-CoA. Propanoyl-CoA + NADP+ <=> Propenoyl-CoA + NADPH + H+ (R00919, EC 1.3.1.-). Catalysed by acrylyl-CoA reductase (NADPH): YPDSF_0270.
  (3S)-Citramalyl-CoA <=> Acetyl-CoA + Pyruvate (R00237, EC 4.1.3.25). Catalysed by (S)-citramalyl-CoA lyase: YPDSF_1196.
  2-Hydroxymuconate <=> gamma-Oxalocrotonate (R03966, EC 5.3.2.6). Catalysed by 4-oxalocrotonate tautomerase: YPDSF_3355.
  Acetaldehyde <=> Acetyl-CoA. Acetaldehyde + CoA + NAD+ <=> Acetyl-CoA + NADH + H+ (R00228, EC 1.2.1.10). Catalysed by acetaldehyde dehydrogenase / alcohol dehydrogenase: YPDSF_0956.
  2-Hydroxy-5-methyl-cis,cis-muconate <=> 2-Oxo-5-methyl-cis-muconate (R05389, EC 5.3.2.6). Catalysed by 4-oxalocrotonate tautomerase: YPDSF_3355.
  3-Oxo-OPC8-CoA <=> OPC6-CoA. OPC6-CoA + Acetyl-CoA <=> CoA + 3-Oxo-OPC8-CoA (R07891, EC 2.3.1.16). Catalysed by acetyl-CoA acyltransferase: YPDSF_2014, YPDSF_3387.
  3-Oxo-OPC6-CoA <=> OPC4-CoA. OPC4-CoA + Acetyl-CoA <=> CoA + 3-Oxo-OPC6-CoA (R07895, EC 2.3.1.16). Catalysed by acetyl-CoA acyltransferase: YPDSF_2014, YPDSF_3387.
  3-Oxo-OPC4-CoA <=> (+)-7-Isojasmonic acid CoA. (+)-7-Isojasmonic acid CoA + Acetyl-CoA <=> CoA + 3-Oxo-OPC4-CoA (R07899, EC 2.3.1.16). Catalysed by acetyl-CoA acyltransferase: YPDSF_2014, YPDSF_3387.
  2-Oxoglutarate <=> L-Glutamate. L-Glutamate + NADP+ + H2O <=> 2-Oxoglutarate + Ammonia + NADPH + H+ (R00248, EC 1.4.1.13, 1.4.1.4). Catalysed by glutamate dehydrogenase (NADP+): YPDSF_3336; glutamate synthase (NADPH) large chain: YPDSF_0340; glutamate synthase (NADPH) small chain: YPDSF_0339.
  Acetoacetyl-CoA + Acetyl-CoA <=> (S)-3-Hydroxy-3-methylglutaryl-CoA. (S)-3-Hydroxy-3-methylglutaryl-CoA + CoA <=> Acetyl-CoA + H2O + Acetoacetyl-CoA (R01978, EC 2.3.3.10). Catalysed by hydroxymethylglutaryl-CoA synthase: YPDSF_1517.
  trans-Anhydromevalonate 5-phosphate <=> Isopentenyl phosphate. trans-Anhydromevalonate 5-phosphate <=> Isopentenyl phosphate + CO2 (R12895, EC 4.1.1.126). Catalysed by flavin prenyltransferase: YPDSF_1988.
  5-Oxopentanoate <=> Glutarate. 5-Oxopentanoate + NAD+ + H2O <=> Glutarate + NADH + H+ (R02401, EC 1.2.1.20). Catalysed by succinate-semialdehyde dehydrogenase / glutarate-semialdehyde dehydrogenase: YPDSF_0294, YPDSF_2406.
  L-Lysine <=> D-Lysine (R00460, EC 5.1.1.10). Catalysed by amino-acid racemase: YPDSF_2002; amino-acid racemase: YPDSF_1761.
  L-2-Aminoadipate <=> 2-Oxoadipate. L-2-Aminoadipate + 2-Oxoglutarate <=> 2-Oxoadipate + L-Glutamate (R01939, EC 2.6.1.39). Catalysed by 2-aminoadipate transaminase: YPDSF_1188.
  2-Oxoadipate <=> (R)-2-Hydroxyglutarate. 2-Oxoadipate + Oxygen <=> (R)-2-Hydroxyglutarate + CO2 (R13011, EC 1.13.11.93). Catalysed by 2-oxoadipate dioxygenase/decarboxylase: YPDSF_2298.
